Pentose and glucuronate interconversions in Parabacteroides distasonis
Subsystem of 823.3332 (emmamglass/ProbioticsAndWomensHealth), a genome-scale metabolic model of Parabacteroides distasonis. It holds 16 reactions and 17 genes.
The model file names no subsystems; reactions are grouped by the subsystem or pathway that their identifiers have in BiGG, VMH, KEGG or MetaCyc, so a group may be only a fragment of its pathway.
The model names genes by KEGG entries, such as parc:CI960_07835. These are probably homologs, not this organism's own genes.

1. D-xylose aldose-ketose-isomerase, EC 5.3.1.5
   alpha-D-Xylose <=> D-Lyxulose  (cytosol)
   Genes: parc:CI960_07835

2. Xylulokinase, EC 2.7.1.17
   ATP + D-Lyxulose <=> ADP + H+ + D-Xylulose5-phosphate  (cytosol)
   Genes: parc:CI960_07830

3. L-ribulose-5-phosphate 4-epimerase, EC 5.1.3.4
   L-ribulose-5-phosphate <=> D-Xylulose5-phosphate  (cytosol)
   Genes: bsa:Bacsa_0719 or myr:MYRA21_3191

4. D-Lyxose aldose-ketose-isomerase, EC 5.3.1.15
   D-Lyxulose <=> alpha-D-Lyxose  (cytosol)
   Genes: pdi:BDI_0625

5. D-mannonate hydro-lyase, EC 4.2.1.8
   D-Mannonate => 2-keto-3-deoxygluconate + H2O  (cytosol)
   Genes: pdi:BDI_0376

6. 2-Dehydro-3-deoxy-D-gluconate:NAD+ 5-oxidoreductase, EC 1.1.1.125, 1.1.1.127
   NAD + 2-keto-3-deoxygluconate <=> 2,5-Diketo-3-deoxy-D-gluconate + NADH + H+  (cytosol)
   Genes: psac:PSM36_3419

7. Atp:L-Xylulose 1-Phosphotransferase, EC 2.7.1.5
   L-Lyxulose + ATP <=> L-Xylulose 1-phosphate + ADP + H+  (cytosol)
   Genes: parc:CI960_10785

8. L-Xylulose 1-Phosphate Glycolaldehyde-Lyase (Glycerone-Phosphate-Forming), EC 4.1.2.19
   L-Xylulose 1-phosphate <=> Glycerone-phosphate + Glycolaldehyde  (cytosol)
   Genes: pdi:BDI_1320

9. D-glucuronate aldose-ketose-isomerase, EC 5.3.1.12
   beta-D-Glucuronic acid <=> D-Fructuronate  (cytosol)
   Genes: parc:CI960_22180

10. D-Galacturonate aldose-ketose-isomerase, EC 5.3.1.12
   galacturonate <=> D-Tagaturonate  (cytosol)
   Genes: parc:CI960_22180

11. D-Xylonolactone lactonohydrolase, EC 3.1.1.68
   D-Xylonolactone + H2O <=> D-Xylonate + H+  (cytosol)
   Genes: pbh:AAW51_0546

12. L-Arabinose aldose-ketose-isomerase, EC 5.3.1.4
   alpha-L-Arabinose <=> L-Ribulose  (cytosol)
   Genes: bdo:EL88_04655

13. ATP:L-ribulose 5-phosphotransferase, EC 2.7.1.16
   ATP + L-Ribulose <=> L-ribulose-5-phosphate + ADP + H+  (cytosol)
   Genes: lpl:lp_3556

14. Ribulose Phosphate 3 Epimerase, EC 5.-.-.-, 5.1.3.1, 5.1.3.22
   L-ribulose-5-phosphate <=> L-Xylulose 5-phosphate  (cytosol)
   Genes: pdi:BDI_0280 or pdi:BDI_1903 or pmuc:ING2E5A_2549

15. ATP:D-ribulose 5-phosphotransferase, EC 2.7.1.16
   alpha-D-Ribulose + ATP <=> ADP + H+ + D-Ribulose5-phosphate  (cytosol)
   Genes: lpl:lp_3556

16. 2,5-dioxopentanoate:NADP+ 5-oxidoreductase, EC 1.2.1.26, 1.2.1.3
   2,5-Dioxopentanoate + H2O + NADP <=> NADPH + 2-Oxoglutarate + 2 H+  (cytosol)
   Genes: sld:T261_0279